One subsystem of Pichia pastoris (edkerk/PichiaPastoris-GEM), a genome-scale metabolic model of Komagataella pastoris: 6 reactions and 7 genes.

- ATP_C10H16N5O13P3 + 5-(2-Hydroxyethyl)-4-methylthiazole_C6H9NOS => ADP_C10H15N5O10P2 + 4-Methyl-5-(2-phosphoethyl)-thiazole_C6H10NO4PS in the cytosol. ATP:4-methyl-5-(2-hydroxyethyl)-thiazole 2-phosphotransferase, encoded by (PAS_chr3_0648) or (PAS_chr3_0843).
- 2-Methyl-4-amino-5-hydroxymethylpyrimidine diphosphate_C6H11N3O7P2 + 4-Methyl-5-(2-phosphoethyl)-thiazole_C6H10NO4PS => Diphosphate_P2H4O7 + Thiamin monophosphate_C12H18N4O4PS in the cytosol. 2-Methyl-4-amino-5-hydroxymethylpyrimidine-diphosphate:4-methyl-5-, encoded by (PAS_chr4_0065) or (PAS_chr3_0843).
- H2O_H2O + Thiamin monophosphate_C12H18N4O4PS => Orthophosphate_H3PO4 + Thiamine_C12H17N4OS in the cytosol. thiamin monophosphate phosphohydrolase, no gene assigned.
- ATP_C10H16N5O13P3 + Thiamine_C12H17N4OS => AMP_C10H14N5O7P + Thiamin diphosphate_C12H19N4O7P2S in the cytosol. ATP:thiamine diphosphotransferase, encoded by PAS_chr3_0052.
- ATP_C10H16N5O13P3 + 4-Amino-2-methyl-5-phosphomethylpyrimidine_C6H10N3O4P => ADP_C10H15N5O10P2 + 2-Methyl-4-amino-5-hydroxymethylpyrimidine diphosphate_C6H11N3O7P2 in the cytosol. ATP:4-amino-2-methyl-5-phosphomethylpyrimidine phosphotransferase, encoded by (PAS_chr1-4_0141) or (PAS_chr3_0842).
- L-Cysteine_C3H7NO2S + [Enzyme]-cysteine_C4H6N2O2SR2 => L-Alanine_C3H7NO2 + [Enzyme]-S-sulfanylcysteine_C4H6N2O2S2R2 in the mitochondrion. L-cysteine:[ThiI] sulfurtransferase, encoded by PAS_chr3_0037.

Subsystem: Thiamine metabolism